allOutput (diCenzo-GC/S_meliloti_pSymA_swapping): Riboflavin metabolism
Organism: an organism or community that the file does not name
9 reactions and 7 genes.
The model file names no subsystems; reactions are grouped by the subsystem or pathway that their identifiers have in BiGG, VMH, KEGG or MetaCyc, so a group may be only a fragment of its pathway.

1. pyrimidine phosphatase, EC 3.1.3.-, 3.1.3.104
   H2O + 5-Amino-6--5-phosphoribitylaminouracil → H+ + Phosphate + 4--1-D-Ribitylamino-5-aminouracil  (cytosol)
   Genes: unknown gene

2. 6,7-Dimethyl-8-(1-D-ribityl)lumazine:6,7-dimethyl-8-(1-D-ribityl), EC 2.5.1.78
   4--1-D-Ribitylamino-5-aminouracil + 3-4-dihydroxy-2-butanone4-phosphate ⇌ 2 H2O + H+ + Phosphate + 6-7-Dimethyl-8--1-D-ribityllumazine  (cytosol)
   Genes: Annotation_Ak83.CDS.13010 or Annotation_Ak83.CDS.11828

3. 6,7-Dimethyl-8-(1-D-ribityl)lumazine:6,7-dimethyl-8-(1-D-ribityl), EC 2.5.1.9
   2 6-7-Dimethyl-8--1-D-ribityllumazine → Riboflavin + 4--1-D-Ribitylamino-5-aminouracil  (cytosol)
   Genes: Annotation_Ak83.CDS.11824

4. ATP:riboflavin 5'-phosphotransferase, EC 2.7.1.26
   Riboflavin + ATP ⇌ ADP + FMN  (cytosol)
   Genes: Annotation_Ak83.CDS.11322 and Annotation_Ak83.CDS.11322

5. ATP:FMN adenylyltransferase, EC 2.7.7.2
   ATP + FMN → FAD + PPi  (cytosol)
   Genes: Annotation_Ak83.CDS.11322 and Annotation_Ak83.CDS.11322

6. GTP 7,8-8,9-dihydrolase (pyrophosphate-forming), EC 3.5.4.25
   3 H2O + GTP → PPi + H+ + Formate + 2,5-Diamino-6-(5'-phosphoribosylamino)-4-pyrimidineone  (cytosol)
   Genes: Annotation_Ak83.CDS.11426

7. 2,5-Diamino-6-hydroxy-4-(5-phosphoribosylamino)-pyrimidine, EC 3.5.4.26
   H2O + H+ + 2,5-Diamino-6-(5'-phosphoribosylamino)-4-pyrimidineone → NH3 + 5-Amino-6--5-phosphoribosylaminouracil  (cytosol)
   Genes: (Annotation_Ak83.CDS.11823 and Annotation_Ak83.CDS.11823) or Annotation_Ak83.CDS.13447

8. 5-amino-6-(5-phosphoribitylamino)uracil:NADP+ 1'-oxidoreductase, EC 1.1.1.193
   NADP + 5-Amino-6--5-phosphoribitylaminouracil ⇌ NADPH + H+ + 5-Amino-6--5-phosphoribosylaminouracil  (cytosol)
   Genes: Annotation_Ak83.CDS.11823

9. 3,4-Dihydroxy-2-butanone 4-phosphate synthase, EC 4.1.99.12
   D-Ribulose5-phosphate → H+ + Formate + 3-4-dihydroxy-2-butanone4-phosphate  (cytosol)
   Genes: Annotation_Ak83.CDS.11426 and Annotation_Ak83.CDS.11426